Cardiolipin Biosynthesis CL(10:0/i-17:0/i-18:0/i-21:0) (PW183710)

Organism: Homo sapiens
Category: Metabolic

Summary
Cardiolipin (CL) is an important component of the inner mitochondrial membrane where it constitutes about 20% of the total lipid composition. It is essential for the optimal function of numerous enzymes that are involved in mitochondrial energy metabolism (Wikipedia). Cardiolipin biosynthesis occurs mainly in the mitochondria, but there also exists an alternative synthesis route for CDP-diacylglycerol that takes place in the endoplasmic reticulum. This second route may supplement this pathway. All membrane-localized enzymes are coloured dark green in the image. First, dihydroxyacetone phosphate (or glycerone phosphate) from glycolysis is used by the cytosolic enzyme glycerol-3-phosphate dehydrogenase [NAD(+)] to synthesize sn-glycerol 3-phosphate. Second, the mitochondrial outer membrane enzyme glycerol-3-phosphate acyltransferase esterifies an acyl-group to the sn-1 position of sn-glycerol 3-phosphate to form 1-acyl-sn-glycerol 3-phosphate (lysophosphatidic acid or LPA). Third, the enzyme 1-acyl-sn-glycerol-3-phosphate acyltransferase converts LPA into phosphatidic acid (PA or 1,2-diacyl-sn-glycerol 3-phosphate) by esterifying an acyl-group to the sn-2 position of the glycerol backbone. PA is then transferred to the inner mitochondrial membrane to continue cardiolipin synthesis. Fourth, magnesium-dependent phosphatidate cytidylyltransferase catalyzes the conversion of PA into CDP-diacylglycerol. Fifth, CDP-diacylglycerol--glycerol-3-phosphate 3-phosphatidyltransferase synthesizes phosphatidylglycerophosphate (PGP). Sixth, phosphatidylglycerophosphatase and protein-tyrosine phosphatase dephosphorylates PGP to form phosphatidylglycerol (PG). Last, cardiolipin synthase catalyzes the synthesis of cardiolipin by transferring a phosphatidyl group from a second CDP-diacylglycerol to PG. It requires a divalent metal cation cofactor.

Proteins
Glycerol-3-phosphate dehydrogenase [NAD(+)], cytoplasmic (GPD1, P21695); 1-Acyl-sn-glycerol-3-phosphate acyltransferase epsilon (AGPAT5, Q9NUQ2); Phosphatidate cytidylyltransferase 2 (CDS2, O95674); CDP-diacylglycerol--glycerol-3-phosphate 3-phosphatidyltransferase, mitochondrial (PGS1, Q32NB8); Phosphatidylglycerophosphatase and protein-tyrosine phosphatase 1 (PTPMT1, Q8WUK0); Cardiolipin synthase (CRLS1, Q9UJA2); Glycerol-3-phosphate acyltransferase

Genes in the diagram
GPAM

Metabolites
CDP-DG(i-18:0/i-21:0); Coenzyme A; Cytidine monophosphate; Cytidine triphosphate; Decanoyl-CoA; Dihydroxyacetone phosphate; Glycerol 3-phosphate; Hydrogen Ion; Isoheptadecanoyl-CoA; LysoPA(10:0/0:0); NAD; NADH; PA(10:0/i-17:0); PG(16:0/16:0); Phosphate; Pyrophosphate; Water

Reactions among these elements
1. Dihydroxyacetone phosphate + NADH => Glycerol 3-phosphate + NAD; enzyme: Glycerol-3-phosphate dehydrogenase [NAD(+)], cytoplasmic (GPD1)
2. Decanoyl-CoA + Glycerol 3-phosphate => Coenzyme A + LysoPA(10:0/0:0); enzyme: Glycerol-3-phosphate acyltransferase (GPAM), glycerol-3-phosphate acyltransferase
3. LysoPA(10:0/0:0) + Isoheptadecanoyl-CoA => Coenzyme A + PA(10:0/i-17:0); enzyme: 1-Acyl-sn-glycerol-3-phosphate acyltransferase epsilon

References
PMID 16678169, PMID 21173190, PMID 22409430, PMID 18238778, PMID 16460752